One subsystem of AGORA2 Lactobacillus rhamnosus LRHMDP2, a genome-scale metabolic model of Lactobacillus rhamnosus LRHMDP2, version 2.01: 14 reactions and 17 genes.
Reactions are grouped by the subsystem they have in other AGORA2 strains.

- 5-amino-1-(5-phospho-D-ribosyl)imidazole-4-carboxylate + H+ => 5-amino-1-(5-phospho-D-ribosyl)imidazole + CO2 in the cytoplasm. 5aizc decarboxylase (EC 4.1.1.21), encoded by (LRHMDP2_RS00435 and (LRHMDP2_RS05975 or LRHMDP2_RS00430)) or LRHMDP2_RS05975 or LRHMDP2_RS00430 or LRHMDP2_RS00435. MetaNetX MNXR81638.
- 5-Hydroxyisourate + H2O <=> 5-Hydroxy-2-oxo-4-ureido-2,5-dihydro-1H-imidazole-5-carboxylate + H+ in the cytoplasm. 5-Hydroxyisourate amidohydrolase, encoded by LRHMDP2_RS02235 or WP_005717650.1 or WP_005710474.1.
- Adenosine + H2O + H+ => Inosine + Ammonium in the cytoplasm. Adenosine Deaminase (EC 3.5.4.4), encoded by WP_005715352.1 or LRHMDP2_RS10185. Rhea 24411; KEGG R01560; MetaNetX MNXR95432.
- Inosine + phosphate <=> Hypoxanthine + alpha-D-Ribose 1-phosphate in the cytoplasm. Purine-Nucleoside Phosphorylase (Inosine) (EC 2.4.2.1, 2.4.2.15), encoded by LRHMDP2_RS13085 or WP_005714794.1. Rhea 27649; KEGG R01863; MetaNetX MNXR103347.
- Deoxyinosine + phosphate <=> 2-Deoxy-D-ribose 1-phosphate + Hypoxanthine in the cytoplasm. Purine-Nucleoside Phosphorylase (Deoxyinosine) (EC 2.4.2.1, 2.4.2.4), encoded by LRHMDP2_RS13085 or WP_005714794.1. Rhea 27753; KEGG R02748; MetaNetX MNXR103348.
- 2-deoxyadenosine + phosphate <=> 2-Deoxy-D-ribose 1-phosphate + Adenine in the cytoplasm. Purine-Nucleoside Phosphorylase (Deoxyadenosine) (EC 2.4.2.1), encoded by LRHMDP2_RS13085 or WP_005714794.1. Rhea 27745; KEGG R02557; MetaNetX MNXR103344.
- Deoxyguanosine + phosphate <=> 2-Deoxy-D-ribose 1-phosphate + Guanine in the cytoplasm. Purine-Nucleoside Phosphorylase (Deoxyguanosine) (EC 2.4.2.1, 2.4.2.4), encoded by LRHMDP2_RS13085 or WP_005714794.1. Rhea 27741; KEGG R01969; MetaNetX MNXR103346.
- Guanine + H2O + H+ => Ammonium + Xanthine in the cytoplasm. Guanine Deaminase (EC 3.5.4.3), encoded by LRHMDP2_RS10185 or WP_005715352.1. Rhea 14668; KEGG R01676; MetaNetX MNXR100464.
- H2O + Xanthine <=> 5-Ureido-4-imidazole carboxylate + H+ in the cytoplasm. Xanthine hydrolysis, encoded by LRHMDP2_RS01015 or WP_005717232.1.
- 5-Phospho-alpha-D-ribose 1-diphosphate + Xanthine => Diphosphate + Xanthosine 5-phosphate in the cytoplasm. xanthine phosphoribosyltransferase (EC 2.4.2.22, 2.4.2.8), encoded by LRHMDP2_RS01210 or WP_005685816.1 or LRHMDP2_RS05985. KEGG R02142; MetaNetX MNXR105243.
- Guanosine + phosphate <=> Guanine + alpha-D-Ribose 1-phosphate in the cytoplasm. Purine-Nucleoside Phosphorylase (Guanosine) (EC 2.4.2.1, 2.4.2.15), encoded by LRHMDP2_RS13085 or WP_005714794.1. Rhea 13236; KEGG R02147; MetaNetX MNXR103345.
- Nebularine + phosphate <=> Purine + alpha-D-Ribose 1-phosphate in the cytoplasm. Purine nucleoside:orthophosphate ribosyltransferase, encoded by WP_005714794.1.
- phosphate + Urate-3-ribonucleoside <=> alpha-D-Ribose 1-phosphate + Urate in the cytoplasm. Urate-3-ribonucleoside:orthophosphate D-ribosyltransferase, encoded by LRHMDP2_RS10190 or WP_005715351.1.
- N-Formimidoylglycine <=> 4-Imidazolone + H2O + H+ in the cytoplasm. N-Formiminoglycine hydroxylase, encoded by WP_005717232.1 or LRHMDP2_RS01015.

Subsystem: Purine catabolism